Flagellar assembly - Candidatus Moranella endobia PCVAL
KEGG pathway meo02040
Organism: Candidatus Moranella endobia PCVAL (Prokaryotes > Bacteria > Enterobacteria > Moranella)
Derived from the reference map by orthology, which does not show that the pathway is active here.
Only part of this genome's gene assignments is listed here.
Class: Cellular Processes > Cell motility

## Genes
  rpoD (MPC_061): RNA polymerase primary sigma factor [K03086]
